Lactobacillus helveticus strain Lh 23 (Tjmoutinho/Lactobacillus): Drug metabolism - cytochrome P450
Organism: Lactobacillus helveticus
3 reactions and 1 gene.
The model file names no subsystems; reactions are grouped by the subsystem or pathway that their identifiers have in BiGG, VMH, KEGG or MetaCyc, so a group may be only a fragment of its pathway.

1. 4-hydroxy-5-phenyltetrahydro-1,3-oxazin-2-one:NAD+ oxidoreductase (rxn11838_c), EC 1.1.1.1
   NAD + 4-Hydroxy-5-phenyltetrahydro-1,3-oxazin-2-one <=> NADH + H+ + 5-Phenyl-1,3-oxazinane-2,4-dione  (cytosol)
   Genes: 1587__SBML_DOTSBML_DOT__peg.2529

2. alcophosphamide:NAD+ oxidoreductase (rxn11809_c), EC 1.1.1.1
   NADH + H+ + Aldophosphamide <=> NAD + Alcophosphamide  (cytosol)
   Genes: 1587__SBML_DOTSBML_DOT__peg.2529

3. 2-phenyl-1,3-propanediol monocarbamate:NAD+ oxidoreductase (rxn11834_c), EC 1.1.1.1
   NAD + 2-Phenyl-1,3-propanediol monocarbamate <=> NADH + H+ + 3-Carbamoyl-2-phenylpropionaldehyde  (cytosol)
   Genes: 1587__SBML_DOTSBML_DOT__peg.2529